Exchange/demand reaction in Bacteroides thetaiotaomicron (part 3 of 6)
Subsystem of Bacteroides_thetaiotaomicron_VPI_5482&Escherichia_coli_str_K_12_substr_MG1655 (Aruldoss-Immanuel/Community_model), a genome-scale metabolic model of Bacteroides thetaiotaomicron. It holds 1800 reactions and 206 genes.

reaction | equation | compartment | EC | gene rule | PMID
EX_MGlcn22(e)_org2: mucin-type O-glycan No 22 exchange | mucin-type O-glycan No 22 [e org2] ⇌ mucin-type O-glycan No 22 [community] | several | - | exchange_reaction_org2 | -
EX_MGlcn22_rl(e)_org1: released mucin-type O-glycan No 22 exchange | released mucin-type O-glycan No 22 [e org1] ⇌ released mucin-type O-glycan No 22 [community] | several | - | exchange_reaction_org1 | -
EX_MGlcn22_rl(e)_org2: released mucin-type O-glycan No 22 exchange | released mucin-type O-glycan No 22 [e org2] ⇌ released mucin-type O-glycan No 22 [community] | several | - | exchange_reaction_org2 | -
EX_MGlcn23(e)_org1: mucin-type O-glycan No 23 exchange | mucin-type O-glycan No 23 [e org1] ⇌ mucin-type O-glycan No 23 [community] | several | - | exchange_reaction_org1 | -
EX_MGlcn23(e)_org2: mucin-type O-glycan No 23 exchange | mucin-type O-glycan No 23 [e org2] ⇌ mucin-type O-glycan No 23 [community] | several | - | exchange_reaction_org2 | -
EX_MGlcn23_rl(e)_org1: released mucin-type O-glycan No 23 exchange | released mucin-type O-glycan No 23 [e org1] ⇌ released mucin-type O-glycan No 23 [community] | several | - | exchange_reaction_org1 | -
EX_MGlcn23_rl(e)_org2: released mucin-type O-glycan No 23 exchange | released mucin-type O-glycan No 23 [e org2] ⇌ released mucin-type O-glycan No 23 [community] | several | - | exchange_reaction_org2 | -
EX_MGlcn24(e)_org1: mucin-type O-glycan No 24 exchange | mucin-type O-glycan No 24 [e org1] ⇌ mucin-type O-glycan No 24 [community] | several | - | exchange_reaction_org1 | -
EX_MGlcn24_rl(e)_org1: released mucin-type O-glycan No 24 exchange | released mucin-type O-glycan No 24 [e org1] ⇌ released mucin-type O-glycan No 24 [community] | several | - | exchange_reaction_org1 | -
EX_MGlcn25(e)_org1: mucin-type O-glycan No 25 exchange | mucin-type O-glycan No 25 [e org1] ⇌ mucin-type O-glycan No 25 [community] | several | - | exchange_reaction_org1 | -
EX_MGlcn25(e)_org2: mucin-type O-glycan No 25 exchange | mucin-type O-glycan No 25 [e org2] ⇌ mucin-type O-glycan No 25 [community] | several | - | exchange_reaction_org2 | -
EX_MGlcn25_rl(e)_org1: released mucin-type O-glycan No 25 exchange | released mucin-type O-glycan No 25 [e org1] ⇌ released mucin-type O-glycan No 25 [community] | several | - | exchange_reaction_org1 | -
EX_MGlcn25_rl(e)_org2: released mucin-type O-glycan No 25 exchange | released mucin-type O-glycan No 25 [e org2] ⇌ released mucin-type O-glycan No 25 [community] | several | - | exchange_reaction_org2 | -
EX_MGlcn26(e)_org1: mucin-type O-glycan No 26 exchange | mucin-type O-glycan No 26 [e org1] ⇌ mucin-type O-glycan No 26 [community] | several | - | exchange_reaction_org1 | -
EX_MGlcn26(e)_org2: mucin-type O-glycan No 26 exchange | mucin-type O-glycan No 26 [e org2] ⇌ mucin-type O-glycan No 26 [community] | several | - | exchange_reaction_org2 | -
EX_MGlcn26_rl(e)_org1: released mucin-type O-glycan No 26 exchange | released mucin-type O-glycan No 26 [e org1] ⇌ released mucin-type O-glycan No 26 [community] | several | - | exchange_reaction_org1 | -
EX_MGlcn26_rl(e)_org2: released mucin-type O-glycan No 26 exchange | released mucin-type O-glycan No 26 [e org2] ⇌ released mucin-type O-glycan No 26 [community] | several | - | exchange_reaction_org2 | -
EX_MGlcn27(e)_org1: mucin-type O-glycan No 27 exchange | mucin-type O-glycan No 27 [e org1] ⇌ mucin-type O-glycan No 27 [community] | several | - | exchange_reaction_org1 | -
EX_MGlcn27(e)_org2: mucin-type O-glycan No 27 exchange | mucin-type O-glycan No 27 [e org2] ⇌ mucin-type O-glycan No 27 [community] | several | - | exchange_reaction_org2 | -
EX_MGlcn27_rl(e)_org1: released mucin-type O-glycan No 27 exchange | released mucin-type O-glycan No 27 [e org1] ⇌ released mucin-type O-glycan No 27 [community] | several | - | exchange_reaction_org1 | -
EX_MGlcn27_rl(e)_org2: released mucin-type O-glycan No 27 exchange | released mucin-type O-glycan No 27 [e org2] ⇌ released mucin-type O-glycan No 27 [community] | several | - | exchange_reaction_org2 | -
EX_MGlcn28(e)_org1: mucin-type O-glycan No 28 exchange | mucin-type O-glycan No 28 [e org1] ⇌ mucin-type O-glycan No 28 [community] | several | - | exchange_reaction_org1 | -
EX_MGlcn28(e)_org2: mucin-type O-glycan No 28 exchange | mucin-type O-glycan No 28 [e org2] ⇌ mucin-type O-glycan No 28 [community] | several | - | exchange_reaction_org2 | -
EX_MGlcn28_rl(e)_org1: released mucin-type O-glycan No 28 exchange | released mucin-type O-glycan No 28 [e org1] ⇌ released mucin-type O-glycan No 28 [community] | several | - | exchange_reaction_org1 | -
EX_MGlcn28_rl(e)_org2: released mucin-type O-glycan No 28 exchange | released mucin-type O-glycan No 28 [e org2] ⇌ released mucin-type O-glycan No 28 [community] | several | - | exchange_reaction_org2 | -
EX_MGlcn29(e)_org1: mucin-type O-glycan No 29 exchange | mucin-type O-glycan No 29 [e org1] ⇌ mucin-type O-glycan No 29 [community] | several | - | exchange_reaction_org1 | -
EX_MGlcn29(e)_org2: mucin-type O-glycan No 29 exchange | mucin-type O-glycan No 29 [e org2] ⇌ mucin-type O-glycan No 29 [community] | several | - | exchange_reaction_org2 | -
EX_MGlcn29_rl(e)_org1: released mucin-type O-glycan No 29 exchange | released mucin-type O-glycan No 29 [e org1] ⇌ released mucin-type O-glycan No 29 [community] | several | - | exchange_reaction_org1 | -
EX_MGlcn29_rl(e)_org2: released mucin-type O-glycan No 29 exchange | released mucin-type O-glycan No 29 [e org2] ⇌ released mucin-type O-glycan No 29 [community] | several | - | exchange_reaction_org2 | -
EX_MGlcn2_rl(e)_org1: released mucin-type O-glycan No 2 exchange | released mucin-type O-glycan No 2 [e org1] ⇌ released mucin-type O-glycan No 2 [community] | several | - | exchange_reaction_org1 | -
EX_MGlcn2_rl(e)_org2: released mucin-type O-glycan No 2 exchange | released mucin-type O-glycan No 2 [e org2] ⇌ released mucin-type O-glycan No 2 [community] | several | - | exchange_reaction_org2 | -
EX_MGlcn3(e)_org1: mucin-type O-glycan No 3 exchange | mucin-type O-glycan No 3 [e org1] ⇌ mucin-type O-glycan No 3 [community] | several | - | exchange_reaction_org1 | -
EX_MGlcn3(e)_org2: mucin-type O-glycan No 3 exchange | mucin-type O-glycan No 3 [e org2] ⇌ mucin-type O-glycan No 3 [community] | several | - | exchange_reaction_org2 | -
EX_MGlcn30(e)_org1: mucin-type O-glycan No 30 exchange | mucin-type O-glycan No 30 [e org1] ⇌ mucin-type O-glycan No 30 [community] | several | - | exchange_reaction_org1 | -
EX_MGlcn30(e)_org2: mucin-type O-glycan No 30 exchange | mucin-type O-glycan No 30 [e org2] ⇌ mucin-type O-glycan No 30 [community] | several | - | exchange_reaction_org2 | -
EX_MGlcn30_rl(e)_org1: released mucin-type O-glycan No 30 exchange | released mucin-type O-glycan No 30 [e org1] ⇌ released mucin-type O-glycan No 30 [community] | several | - | exchange_reaction_org1 | -
EX_MGlcn30_rl(e)_org2: released mucin-type O-glycan No 30 exchange | released mucin-type O-glycan No 30 [e org2] ⇌ released mucin-type O-glycan No 30 [community] | several | - | exchange_reaction_org2 | -
EX_MGlcn31(e)_org1: mucin-type O-glycan No 31 exchange | mucin-type O-glycan No 31 [e org1] ⇌ mucin-type O-glycan No 31 [community] | several | - | exchange_reaction_org1 | -
EX_MGlcn31(e)_org2: mucin-type O-glycan No 31 exchange | mucin-type O-glycan No 31 [e org2] ⇌ mucin-type O-glycan No 31 [community] | several | - | exchange_reaction_org2 | -
EX_MGlcn31_rl(e)_org1: released mucin-type O-glycan No 31 exchange | released mucin-type O-glycan No 31 [e org1] ⇌ released mucin-type O-glycan No 31 [community] | several | - | exchange_reaction_org1 | -
EX_MGlcn31_rl(e)_org2: released mucin-type O-glycan No 31 exchange | released mucin-type O-glycan No 31 [e org2] ⇌ released mucin-type O-glycan No 31 [community] | several | - | exchange_reaction_org2 | -
EX_MGlcn32(e)_org1: mucin-type O-glycan No 32 exchange | mucin-type O-glycan No 32 [e org1] ⇌ mucin-type O-glycan No 32 [community] | several | - | exchange_reaction_org1 | -
EX_MGlcn32(e)_org2: mucin-type O-glycan No 32 exchange | mucin-type O-glycan No 32 [e org2] ⇌ mucin-type O-glycan No 32 [community] | several | - | exchange_reaction_org2 | -
EX_MGlcn32_rl(e)_org1: released mucin-type O-glycan No 32 exchange | released mucin-type O-glycan No 32 [e org1] ⇌ released mucin-type O-glycan No 32 [community] | several | - | exchange_reaction_org1 | -
EX_MGlcn32_rl(e)_org2: released mucin-type O-glycan No 32 exchange | released mucin-type O-glycan No 32 [e org2] ⇌ released mucin-type O-glycan No 32 [community] | several | - | exchange_reaction_org2 | -
EX_MGlcn33(e)_org1: mucin-type O-glycan No 33 exchange | mucin-type O-glycan No 33 [e org1] ⇌ mucin-type O-glycan No 33 [community] | several | - | exchange_reaction_org1 | -
EX_MGlcn33_rl(e)_org1: released mucin-type O-glycan No 33 exchange | released mucin-type O-glycan No 33 [e org1] ⇌ released mucin-type O-glycan No 33 [community] | several | - | exchange_reaction_org1 | -
EX_MGlcn34(e)_org1: mucin-type O-glycan No 34 exchange | mucin-type O-glycan No 34 [e org1] ⇌ mucin-type O-glycan No 34 [community] | several | - | exchange_reaction_org1 | -
EX_MGlcn34(e)_org2: mucin-type O-glycan No 34 exchange | mucin-type O-glycan No 34 [e org2] ⇌ mucin-type O-glycan No 34 [community] | several | - | exchange_reaction_org2 | -
EX_MGlcn34_rl(e)_org1: released mucin-type O-glycan No 34 exchange | released mucin-type O-glycan No 34 [e org1] ⇌ released mucin-type O-glycan No 34 [community] | several | - | exchange_reaction_org1 | -
EX_MGlcn34_rl(e)_org2: released mucin-type O-glycan No 34 exchange | released mucin-type O-glycan No 34 [e org2] ⇌ released mucin-type O-glycan No 34 [community] | several | - | exchange_reaction_org2 | -
EX_MGlcn35(e)_org1: mucin-type O-glycan No 35 exchange | mucin-type O-glycan No 35 [e org1] ⇌ mucin-type O-glycan No 35 [community] | several | - | exchange_reaction_org1 | -
EX_MGlcn35(e)_org2: mucin-type O-glycan No 35 exchange | mucin-type O-glycan No 35 [e org2] ⇌ mucin-type O-glycan No 35 [community] | several | - | exchange_reaction_org2 | -
EX_MGlcn35_rl(e)_org1: released mucin-type O-glycan No 35 exchange | released mucin-type O-glycan No 35 [e org1] ⇌ released mucin-type O-glycan No 35 [community] | several | - | exchange_reaction_org1 | -
EX_MGlcn35_rl(e)_org2: released mucin-type O-glycan No 35 exchange | released mucin-type O-glycan No 35 [e org2] ⇌ released mucin-type O-glycan No 35 [community] | several | - | exchange_reaction_org2 | -
EX_MGlcn36(e)_org1: mucin-type O-glycan No 36 exchange | mucin-type O-glycan No 36 [e org1] ⇌ mucin-type O-glycan No 36 [community] | several | - | exchange_reaction_org1 | -
EX_MGlcn36(e)_org2: mucin-type O-glycan No 36 exchange | mucin-type O-glycan No 36 [e org2] ⇌ mucin-type O-glycan No 36 [community] | several | - | exchange_reaction_org2 | -
EX_MGlcn36_rl(e)_org1: released mucin-type O-glycan No 36 exchange | released mucin-type O-glycan No 36 [e org1] ⇌ released mucin-type O-glycan No 36 [community] | several | - | exchange_reaction_org1 | -
EX_MGlcn36_rl(e)_org2: released mucin-type O-glycan No 36 exchange | released mucin-type O-glycan No 36 [e org2] ⇌ released mucin-type O-glycan No 36 [community] | several | - | exchange_reaction_org2 | -
EX_MGlcn37(e)_org1: mucin-type O-glycan No 37 exchange | mucin-type O-glycan No 37 [e org1] ⇌ mucin-type O-glycan No 37 [community] | several | - | exchange_reaction_org1 | -
EX_MGlcn37_rl(e)_org1: released mucin-type O-glycan No 37 exchange | released mucin-type O-glycan No 37 [e org1] ⇌ released mucin-type O-glycan No 37 [community] | several | - | exchange_reaction_org1 | -
EX_MGlcn38(e)_org1: mucin-type O-glycan No 38 exchange | mucin-type O-glycan No 38 [e org1] ⇌ mucin-type O-glycan No 38 [community] | several | - | exchange_reaction_org1 | -
EX_MGlcn38_rl(e)_org1: released mucin-type O-glycan No 38 exchange | released mucin-type O-glycan No 38 [e org1] ⇌ released mucin-type O-glycan No 38 [community] | several | - | exchange_reaction_org1 | -
EX_MGlcn39(e)_org1: mucin-type O-glycan No 39 exchange | mucin-type O-glycan No 39 [e org1] ⇌ mucin-type O-glycan No 39 [community] | several | - | exchange_reaction_org1 | -
EX_MGlcn39(e)_org2: mucin-type O-glycan No 39 exchange | mucin-type O-glycan No 39 [e org2] ⇌ mucin-type O-glycan No 39 [community] | several | - | exchange_reaction_org2 | -
EX_MGlcn39_rl(e)_org1: released mucin-type O-glycan No 39 exchange | released mucin-type O-glycan No 39 [e org1] ⇌ released mucin-type O-glycan No 39 [community] | several | - | exchange_reaction_org1 | -
EX_MGlcn39_rl(e)_org2: released mucin-type O-glycan No 39 exchange | released mucin-type O-glycan No 39 [e org2] ⇌ released mucin-type O-glycan No 39 [community] | several | - | exchange_reaction_org2 | -
EX_MGlcn3_rl(e)_org1: released mucin-type O-glycan No 3 exchange | released mucin-type O-glycan No 3 [e org1] ⇌ released mucin-type O-glycan No 3 [community] | several | - | exchange_reaction_org1 | -
EX_MGlcn3_rl(e)_org2: released mucin-type O-glycan No 3 exchange | released mucin-type O-glycan No 3 [e org2] ⇌ released mucin-type O-glycan No 3 [community] | several | - | exchange_reaction_org2 | -
EX_MGlcn4(e)_org1: mucin-type O-glycan No 4 exchange | mucin-type O-glycan No 4 [e org1] ⇌ mucin-type O-glycan No 4 [community] | several | - | exchange_reaction_org1 | -
EX_MGlcn4(e)_org2: mucin-type O-glycan No 4 exchange | mucin-type O-glycan No 4 [e org2] ⇌ mucin-type O-glycan No 4 [community] | several | - | exchange_reaction_org2 | -
EX_MGlcn40(e)_org1: mucin-type O-glycan No 40 exchange | mucin-type O-glycan No 40 [e org1] ⇌ mucin-type O-glycan No 40 [community] | several | - | exchange_reaction_org1 | -
EX_MGlcn40_rl(e)_org1: released mucin-type O-glycan No 40 exchange | released mucin-type O-glycan No 40 [e org1] ⇌ released mucin-type O-glycan No 40 [community] | several | - | exchange_reaction_org1 | -
EX_MGlcn41(e)_org1: mucin-type O-glycan No 41 exchange | mucin-type O-glycan No 41 [e org1] ⇌ mucin-type O-glycan No 41 [community] | several | - | exchange_reaction_org1 | -
EX_MGlcn41_rl(e)_org1: released mucin-type O-glycan No 41 exchange | released mucin-type O-glycan No 41 [e org1] ⇌ released mucin-type O-glycan No 41 [community] | several | - | exchange_reaction_org1 | -
EX_MGlcn42(e)_org1: mucin-type O-glycan No 42 exchange | mucin-type O-glycan No 42 [e org1] ⇌ mucin-type O-glycan No 42 [community] | several | - | exchange_reaction_org1 | -
EX_MGlcn42(e)_org2: mucin-type O-glycan No 42 exchange | mucin-type O-glycan No 42 [e org2] ⇌ mucin-type O-glycan No 42 [community] | several | - | exchange_reaction_org2 | -
EX_MGlcn42_rl(e)_org1: released mucin-type O-glycan No 42 exchange | released mucin-type O-glycan No 42 [e org1] ⇌ released mucin-type O-glycan No 42 [community] | several | - | exchange_reaction_org1 | -
EX_MGlcn42_rl(e)_org2: released mucin-type O-glycan No 42 exchange | released mucin-type O-glycan No 42 [e org2] ⇌ released mucin-type O-glycan No 42 [community] | several | - | exchange_reaction_org2 | -
EX_MGlcn45(e)_org1: mucin-type O-glycan No 45 exchange | mucin-type O-glycan No 45 [e org1] ⇌ mucin-type O-glycan No 45 [community] | several | - | exchange_reaction_org1 | -
EX_MGlcn45(e)_org2: mucin-type O-glycan No 45 exchange | mucin-type O-glycan No 45 [e org2] ⇌ mucin-type O-glycan No 45 [community] | several | - | exchange_reaction_org2 | -
EX_MGlcn45_rl(e)_org1: released mucin-type O-glycan No 45 exchange | released mucin-type O-glycan No 45 [e org1] ⇌ released mucin-type O-glycan No 45 [community] | several | - | exchange_reaction_org1 | -
EX_MGlcn45_rl(e)_org2: released mucin-type O-glycan No 45 exchange | released mucin-type O-glycan No 45 [e org2] ⇌ released mucin-type O-glycan No 45 [community] | several | - | exchange_reaction_org2 | -
EX_MGlcn46(e)_org1: mucin-type O-glycan No 46 exchange | mucin-type O-glycan No 46 [e org1] ⇌ mucin-type O-glycan No 46 [community] | several | - | exchange_reaction_org1 | -
EX_MGlcn46(e)_org2: mucin-type O-glycan No 46 exchange | mucin-type O-glycan No 46 [e org2] ⇌ mucin-type O-glycan No 46 [community] | several | - | exchange_reaction_org2 | -
EX_MGlcn46_rl(e)_org1: released mucin-type O-glycan No 46 exchange | released mucin-type O-glycan No 46 [e org1] ⇌ released mucin-type O-glycan No 46 [community] | several | - | exchange_reaction_org1 | -
EX_MGlcn46_rl(e)_org2: released mucin-type O-glycan No 46 exchange | released mucin-type O-glycan No 46 [e org2] ⇌ released mucin-type O-glycan No 46 [community] | several | - | exchange_reaction_org2 | -
EX_MGlcn47(e)_org1: mucin-type O-glycan No 47 exchange | mucin-type O-glycan No 47 [e org1] ⇌ mucin-type O-glycan No 47 [community] | several | - | exchange_reaction_org1 | -
EX_MGlcn47_rl(e)_org1: released mucin-type O-glycan No 47 exchange | released mucin-type O-glycan No 47 [e org1] ⇌ released mucin-type O-glycan No 47 [community] | several | - | exchange_reaction_org1 | -
EX_MGlcn48(e)_org1: mucin-type O-glycan No 48 exchange | mucin-type O-glycan No 48 [e org1] ⇌ mucin-type O-glycan No 48 [community] | several | - | exchange_reaction_org1 | -
EX_MGlcn48(e)_org2: mucin-type O-glycan No 48 exchange | mucin-type O-glycan No 48 [e org2] ⇌ mucin-type O-glycan No 48 [community] | several | - | exchange_reaction_org2 | -
EX_MGlcn48_rl(e)_org1: released mucin-type O-glycan No 48 exchange | released mucin-type O-glycan No 48 [e org1] ⇌ released mucin-type O-glycan No 48 [community] | several | - | exchange_reaction_org1 | -
EX_MGlcn48_rl(e)_org2: released mucin-type O-glycan No 48 exchange | released mucin-type O-glycan No 48 [e org2] ⇌ released mucin-type O-glycan No 48 [community] | several | - | exchange_reaction_org2 | -
EX_MGlcn4_rl(e)_org1: released mucin-type O-glycan No 4 exchange | released mucin-type O-glycan No 4 [e org1] ⇌ released mucin-type O-glycan No 4 [community] | several | - | exchange_reaction_org1 | -
EX_MGlcn4_rl(e)_org2: released mucin-type O-glycan No 4 exchange | released mucin-type O-glycan No 4 [e org2] ⇌ released mucin-type O-glycan No 4 [community] | several | - | exchange_reaction_org2 | -
EX_MGlcn5(e)_org1: mucin-type O-glycan No 5 exchange | mucin-type O-glycan No 5 [e org1] ⇌ mucin-type O-glycan No 5 [community] | several | - | exchange_reaction_org1 | -
EX_MGlcn5(e)_org2: mucin-type O-glycan No 5 exchange | mucin-type O-glycan No 5 [e org2] ⇌ mucin-type O-glycan No 5 [community] | several | - | exchange_reaction_org2 | -
EX_MGlcn50(e)_org1: mucin-type O-glycan No 50 exchange | mucin-type O-glycan No 50 [e org1] ⇌ mucin-type O-glycan No 50 [community] | several | - | exchange_reaction_org1 | -
EX_MGlcn50_rl(e)_org1: released mucin-type O-glycan No 50 exchange | released mucin-type O-glycan No 50 [e org1] ⇌ released mucin-type O-glycan No 50 [community] | several | - | exchange_reaction_org1 | -
EX_MGlcn51(e)_org1: mucin-type O-glycan No 51 exchange | mucin-type O-glycan No 51 [e org1] ⇌ mucin-type O-glycan No 51 [community] | several | - | exchange_reaction_org1 | -
EX_MGlcn51(e)_org2: mucin-type O-glycan No 51 exchange | mucin-type O-glycan No 51 [e org2] ⇌ mucin-type O-glycan No 51 [community] | several | - | exchange_reaction_org2 | -
EX_MGlcn51_rl(e)_org1: released mucin-type O-glycan No 51 exchange | released mucin-type O-glycan No 51 [e org1] ⇌ released mucin-type O-glycan No 51 [community] | several | - | exchange_reaction_org1 | -
EX_MGlcn51_rl(e)_org2: released mucin-type O-glycan No 51 exchange | released mucin-type O-glycan No 51 [e org2] ⇌ released mucin-type O-glycan No 51 [community] | several | - | exchange_reaction_org2 | -
EX_MGlcn53(e)_org1: mucin-type O-glycan No 53 exchange | mucin-type O-glycan No 53 [e org1] ⇌ mucin-type O-glycan No 53 [community] | several | - | exchange_reaction_org1 | -
EX_MGlcn53(e)_org2: mucin-type O-glycan No 53 exchange | mucin-type O-glycan No 53 [e org2] ⇌ mucin-type O-glycan No 53 [community] | several | - | exchange_reaction_org2 | -
EX_MGlcn53_rl(e)_org1: released mucin-type O-glycan No 53 exchange | released mucin-type O-glycan No 53 [e org1] ⇌ released mucin-type O-glycan No 53 [community] | several | - | exchange_reaction_org1 | -
EX_MGlcn53_rl(e)_org2: released mucin-type O-glycan No 53 exchange | released mucin-type O-glycan No 53 [e org2] ⇌ released mucin-type O-glycan No 53 [community] | several | - | exchange_reaction_org2 | -
EX_MGlcn54(e)_org1: mucin-type O-glycan No 54 exchange | mucin-type O-glycan No 54 [e org1] ⇌ mucin-type O-glycan No 54 [community] | several | - | exchange_reaction_org1 | -
EX_MGlcn54_rl(e)_org1: released mucin-type O-glycan No 54 exchange | released mucin-type O-glycan No 54 [e org1] ⇌ released mucin-type O-glycan No 54 [community] | several | - | exchange_reaction_org1 | -
EX_MGlcn55(e)_org1: mucin-type O-glycan No 55 exchange | mucin-type O-glycan No 55 [e org1] ⇌ mucin-type O-glycan No 55 [community] | several | - | exchange_reaction_org1 | -
EX_MGlcn55(e)_org2: mucin-type O-glycan No 55 exchange | mucin-type O-glycan No 55 [e org2] ⇌ mucin-type O-glycan No 55 [community] | several | - | exchange_reaction_org2 | -
EX_MGlcn55_rl(e)_org1: released mucin-type O-glycan No 55 exchange | released mucin-type O-glycan No 55 [e org1] ⇌ released mucin-type O-glycan No 55 [community] | several | - | exchange_reaction_org1 | -
EX_MGlcn55_rl(e)_org2: released mucin-type O-glycan No 55 exchange | released mucin-type O-glycan No 55 [e org2] ⇌ released mucin-type O-glycan No 55 [community] | several | - | exchange_reaction_org2 | -
EX_MGlcn56(e)_org1: mucin-type O-glycan No 56 exchange | mucin-type O-glycan No 56 [e org1] ⇌ mucin-type O-glycan No 56 [community] | several | - | exchange_reaction_org1 | -
EX_MGlcn56(e)_org2: mucin-type O-glycan No 56 exchange | mucin-type O-glycan No 56 [e org2] ⇌ mucin-type O-glycan No 56 [community] | several | - | exchange_reaction_org2 | -
EX_MGlcn56_rl(e)_org1: released mucin-type O-glycan No 56 exchange | released mucin-type O-glycan No 56 [e org1] ⇌ released mucin-type O-glycan No 56 [community] | several | - | exchange_reaction_org1 | -
EX_MGlcn56_rl(e)_org2: released mucin-type O-glycan No 56 exchange | released mucin-type O-glycan No 56 [e org2] ⇌ released mucin-type O-glycan No 56 [community] | several | - | exchange_reaction_org2 | -
EX_MGlcn57(e)_org1: mucin-type O-glycan No 57 exchange | mucin-type O-glycan No 57 [e org1] ⇌ mucin-type O-glycan No 57 [community] | several | - | exchange_reaction_org1 | -
EX_MGlcn57(e)_org2: mucin-type O-glycan No 57 exchange | mucin-type O-glycan No 57 [e org2] ⇌ mucin-type O-glycan No 57 [community] | several | - | exchange_reaction_org2 | -
EX_MGlcn57_rl(e)_org1: released mucin-type O-glycan No 57 exchange | released mucin-type O-glycan No 57 [e org1] ⇌ released mucin-type O-glycan No 57 [community] | several | - | exchange_reaction_org1 | -
EX_MGlcn57_rl(e)_org2: released mucin-type O-glycan No 57 exchange | released mucin-type O-glycan No 57 [e org2] ⇌ released mucin-type O-glycan No 57 [community] | several | - | exchange_reaction_org2 | -
EX_MGlcn58(e)_org1: mucin-type O-glycan No 58 exchange | mucin-type O-glycan No 58 [e org1] ⇌ mucin-type O-glycan No 58 [community] | several | - | exchange_reaction_org1 | -
EX_MGlcn58(e)_org2: mucin-type O-glycan No 58 exchange | mucin-type O-glycan No 58 [e org2] ⇌ mucin-type O-glycan No 58 [community] | several | - | exchange_reaction_org2 | -
EX_MGlcn58_rl(e)_org1: released mucin-type O-glycan No 58 exchange | released mucin-type O-glycan No 58 [e org1] ⇌ released mucin-type O-glycan No 58 [community] | several | - | exchange_reaction_org1 | -
EX_MGlcn58_rl(e)_org2: released mucin-type O-glycan No 58 exchange | released mucin-type O-glycan No 58 [e org2] ⇌ released mucin-type O-glycan No 58 [community] | several | - | exchange_reaction_org2 | -
EX_MGlcn59(e)_org1: mucin-type O-glycan No 59 exchange | mucin-type O-glycan No 59 [e org1] ⇌ mucin-type O-glycan No 59 [community] | several | - | exchange_reaction_org1 | -
EX_MGlcn59_rl(e)_org1: released mucin-type O-glycan No 59 exchange | released mucin-type O-glycan No 59 [e org1] ⇌ released mucin-type O-glycan No 59 [community] | several | - | exchange_reaction_org1 | -
EX_MGlcn5_rl(e)_org1: released mucin-type O-glycan No 5 exchange | released mucin-type O-glycan No 5 [e org1] ⇌ released mucin-type O-glycan No 5 [community] | several | - | exchange_reaction_org1 | -
EX_MGlcn5_rl(e)_org2: released mucin-type O-glycan No 5 exchange | released mucin-type O-glycan No 5 [e org2] ⇌ released mucin-type O-glycan No 5 [community] | several | - | exchange_reaction_org2 | -
EX_MGlcn6(e)_org1: mucin-type O-glycan No 6 exchange | mucin-type O-glycan No 6 [e org1] ⇌ mucin-type O-glycan No 6 [community] | several | - | exchange_reaction_org1 | -
EX_MGlcn6(e)_org2: mucin-type O-glycan No 6 exchange | mucin-type O-glycan No 6 [e org2] ⇌ mucin-type O-glycan No 6 [community] | several | - | exchange_reaction_org2 | -
EX_MGlcn60(e)_org1: mucin-type O-glycan No 60 exchange | mucin-type O-glycan No 60 [e org1] ⇌ mucin-type O-glycan No 60 [community] | several | - | exchange_reaction_org1 | -
EX_MGlcn60_rl(e)_org1: released mucin-type O-glycan No 60 exchange | released mucin-type O-glycan No 60 [e org1] ⇌ released mucin-type O-glycan No 60 [community] | several | - | exchange_reaction_org1 | -
EX_MGlcn61(e)_org1: mucin-type O-glycan No 61 exchange | mucin-type O-glycan No 61 [e org1] ⇌ mucin-type O-glycan No 61 [community] | several | - | exchange_reaction_org1 | -
EX_MGlcn61(e)_org2: mucin-type O-glycan No 61 exchange | mucin-type O-glycan No 61 [e org2] ⇌ mucin-type O-glycan No 61 [community] | several | - | exchange_reaction_org2 | -
EX_MGlcn61_rl(e)_org1: released mucin-type O-glycan No 61 exchange | released mucin-type O-glycan No 61 [e org1] ⇌ released mucin-type O-glycan No 61 [community] | several | - | exchange_reaction_org1 | -
EX_MGlcn61_rl(e)_org2: released mucin-type O-glycan No 61 exchange | released mucin-type O-glycan No 61 [e org2] ⇌ released mucin-type O-glycan No 61 [community] | several | - | exchange_reaction_org2 | -
EX_MGlcn62(e)_org1: mucin-type O-glycan No 62 exchange | mucin-type O-glycan No 62 [e org1] ⇌ mucin-type O-glycan No 62 [community] | several | - | exchange_reaction_org1 | -
EX_MGlcn62_rl(e)_org1: released mucin-type O-glycan No 62 exchange | released mucin-type O-glycan No 62 [e org1] ⇌ released mucin-type O-glycan No 62 [community] | several | - | exchange_reaction_org1 | -
EX_MGlcn63(e)_org1: mucin-type O-glycan No 63 exchange | mucin-type O-glycan No 63 [e org1] ⇌ mucin-type O-glycan No 63 [community] | several | - | exchange_reaction_org1 | -
EX_MGlcn63_rl(e)_org1: released mucin-type O-glycan No 63 exchange | released mucin-type O-glycan No 63 [e org1] ⇌ released mucin-type O-glycan No 63 [community] | several | - | exchange_reaction_org1 | -
EX_MGlcn64(e)_org1: mucin-type O-glycan No 64 exchange | mucin-type O-glycan No 64 [e org1] ⇌ mucin-type O-glycan No 64 [community] | several | - | exchange_reaction_org1 | -
EX_MGlcn64(e)_org2: mucin-type O-glycan No 64 exchange | mucin-type O-glycan No 64 [e org2] ⇌ mucin-type O-glycan No 64 [community] | several | - | exchange_reaction_org2 | -
EX_MGlcn64_rl(e)_org1: released mucin-type O-glycan No 64 exchange | released mucin-type O-glycan No 64 [e org1] ⇌ released mucin-type O-glycan No 64 [community] | several | - | exchange_reaction_org1 | -
EX_MGlcn64_rl(e)_org2: released mucin-type O-glycan No 64 exchange | released mucin-type O-glycan No 64 [e org2] ⇌ released mucin-type O-glycan No 64 [community] | several | - | exchange_reaction_org2 | -
EX_MGlcn65(e)_org1: mucin-type O-glycan No 65 exchange | mucin-type O-glycan No 65 [e org1] ⇌ mucin-type O-glycan No 65 [community] | several | - | exchange_reaction_org1 | -
EX_MGlcn65(e)_org2: mucin-type O-glycan No 65 exchange | mucin-type O-glycan No 65 [e org2] ⇌ mucin-type O-glycan No 65 [community] | several | - | exchange_reaction_org2 | -
EX_MGlcn65_rl(e)_org1: released mucin-type O-glycan No 65 exchange | released mucin-type O-glycan No 65 [e org1] ⇌ released mucin-type O-glycan No 65 [community] | several | - | exchange_reaction_org1 | -
EX_MGlcn65_rl(e)_org2: released mucin-type O-glycan No 65 exchange | released mucin-type O-glycan No 65 [e org2] ⇌ released mucin-type O-glycan No 65 [community] | several | - | exchange_reaction_org2 | -
EX_MGlcn66(e)_org1: mucin-type O-glycan No 66 exchange | mucin-type O-glycan No 66 [e org1] ⇌ mucin-type O-glycan No 66 [community] | several | - | exchange_reaction_org1 | -
EX_MGlcn66(e)_org2: mucin-type O-glycan No 66 exchange | mucin-type O-glycan No 66 [e org2] ⇌ mucin-type O-glycan No 66 [community] | several | - | exchange_reaction_org2 | -
EX_MGlcn66_rl(e)_org1: released mucin-type O-glycan No 66 exchange | released mucin-type O-glycan No 66 [e org1] ⇌ released mucin-type O-glycan No 66 [community] | several | - | exchange_reaction_org1 | -
EX_MGlcn66_rl(e)_org2: released mucin-type O-glycan No 66 exchange | released mucin-type O-glycan No 66 [e org2] ⇌ released mucin-type O-glycan No 66 [community] | several | - | exchange_reaction_org2 | -
EX_MGlcn67(e)_org1: mucin-type O-glycan No 67 exchange | mucin-type O-glycan No 67 [e org1] ⇌ mucin-type O-glycan No 67 [community] | several | - | exchange_reaction_org1 | -
EX_MGlcn67_rl(e)_org1: released mucin-type O-glycan No 67 exchange | released mucin-type O-glycan No 67 [e org1] ⇌ released mucin-type O-glycan No 67 [community] | several | - | exchange_reaction_org1 | -
EX_MGlcn68(e)_org1: mucin-type O-glycan No 68 exchange | mucin-type O-glycan No 68 [e org1] ⇌ mucin-type O-glycan No 68 [community] | several | - | exchange_reaction_org1 | -
EX_MGlcn68(e)_org2: mucin-type O-glycan No 68 exchange | mucin-type O-glycan No 68 [e org2] ⇌ mucin-type O-glycan No 68 [community] | several | - | exchange_reaction_org2 | -
EX_MGlcn68_rl(e)_org1: released mucin-type O-glycan No 68 exchange | released mucin-type O-glycan No 68 [e org1] ⇌ released mucin-type O-glycan No 68 [community] | several | - | exchange_reaction_org1 | -
EX_MGlcn68_rl(e)_org2: released mucin-type O-glycan No 68 exchange | released mucin-type O-glycan No 68 [e org2] ⇌ released mucin-type O-glycan No 68 [community] | several | - | exchange_reaction_org2 | -
EX_MGlcn69(e)_org1: mucin-type O-glycan No 69 exchange | mucin-type O-glycan No 69 [e org1] ⇌ mucin-type O-glycan No 69 [community] | several | - | exchange_reaction_org1 | -
EX_MGlcn69(e)_org2: mucin-type O-glycan No 69 exchange | mucin-type O-glycan No 69 [e org2] ⇌ mucin-type O-glycan No 69 [community] | several | - | exchange_reaction_org2 | -
EX_MGlcn69_rl(e)_org1: released mucin-type O-glycan No 69 exchange | released mucin-type O-glycan No 69 [e org1] ⇌ released mucin-type O-glycan No 69 [community] | several | - | exchange_reaction_org1 | -
EX_MGlcn69_rl(e)_org2: released mucin-type O-glycan No 69 exchange | released mucin-type O-glycan No 69 [e org2] ⇌ released mucin-type O-glycan No 69 [community] | several | - | exchange_reaction_org2 | -
EX_MGlcn6_rl(e)_org1: released mucin-type O-glycan No 6 exchange | released mucin-type O-glycan No 6 [e org1] ⇌ released mucin-type O-glycan No 6 [community] | several | - | exchange_reaction_org1 | -
EX_MGlcn6_rl(e)_org2: released mucin-type O-glycan No 6 exchange | released mucin-type O-glycan No 6 [e org2] ⇌ released mucin-type O-glycan No 6 [community] | several | - | exchange_reaction_org2 | -
EX_MGlcn7(e)_org1: mucin-type O-glycan No 7 exchange | mucin-type O-glycan No 7 [e org1] ⇌ mucin-type O-glycan No 7 [community] | several | - | exchange_reaction_org1 | -
EX_MGlcn70(e)_org1: mucin-type O-glycan No 70 exchange | mucin-type O-glycan No 70 [e org1] ⇌ mucin-type O-glycan No 70 [community] | several | - | exchange_reaction_org1 | -
EX_MGlcn70(e)_org2: mucin-type O-glycan No 70 exchange | mucin-type O-glycan No 70 [e org2] ⇌ mucin-type O-glycan No 70 [community] | several | - | exchange_reaction_org2 | -
EX_MGlcn70_rl(e)_org1: released mucin-type O-glycan No 70 exchange | released mucin-type O-glycan No 70 [e org1] ⇌ released mucin-type O-glycan No 70 [community] | several | - | exchange_reaction_org1 | -
EX_MGlcn70_rl(e)_org2: released mucin-type O-glycan No 70 exchange | released mucin-type O-glycan No 70 [e org2] ⇌ released mucin-type O-glycan No 70 [community] | several | - | exchange_reaction_org2 | -
EX_MGlcn71(e)_org1: mucin-type O-glycan No 71 exchange | mucin-type O-glycan No 71 [e org1] ⇌ mucin-type O-glycan No 71 [community] | several | - | exchange_reaction_org1 | -
EX_MGlcn71(e)_org2: mucin-type O-glycan No 71 exchange | mucin-type O-glycan No 71 [e org2] ⇌ mucin-type O-glycan No 71 [community] | several | - | exchange_reaction_org2 | -
EX_MGlcn71_rl(e)_org1: released mucin-type O-glycan No 71 exchange | released mucin-type O-glycan No 71 [e org1] ⇌ released mucin-type O-glycan No 71 [community] | several | - | exchange_reaction_org1 | -
EX_MGlcn71_rl(e)_org2: released mucin-type O-glycan No 71 exchange | released mucin-type O-glycan No 71 [e org2] ⇌ released mucin-type O-glycan No 71 [community] | several | - | exchange_reaction_org2 | -
EX_MGlcn72(e)_org1: mucin-type O-glycan No 72 exchange | mucin-type O-glycan No 72 [e org1] ⇌ mucin-type O-glycan No 72 [community] | several | - | exchange_reaction_org1 | -
EX_MGlcn72(e)_org2: mucin-type O-glycan No 72 exchange | mucin-type O-glycan No 72 [e org2] ⇌ mucin-type O-glycan No 72 [community] | several | - | exchange_reaction_org2 | -
EX_MGlcn72_rl(e)_org1: released mucin-type O-glycan No 72 exchange | released mucin-type O-glycan No 72 [e org1] ⇌ released mucin-type O-glycan No 72 [community] | several | - | exchange_reaction_org1 | -
EX_MGlcn72_rl(e)_org2: released mucin-type O-glycan No 72 exchange | released mucin-type O-glycan No 72 [e org2] ⇌ released mucin-type O-glycan No 72 [community] | several | - | exchange_reaction_org2 | -
EX_MGlcn73(e)_org1: mucin-type O-glycan No 73 exchange | mucin-type O-glycan No 73 [e org1] ⇌ mucin-type O-glycan No 73 [community] | several | - | exchange_reaction_org1 | -
EX_MGlcn73_rl(e)_org1: released mucin-type O-glycan No 73 exchange | released mucin-type O-glycan No 73 [e org1] ⇌ released mucin-type O-glycan No 73 [community] | several | - | exchange_reaction_org1 | -
EX_MGlcn74(e)_org1: mucin-type O-glycan No 74 exchange | mucin-type O-glycan No 74 [e org1] ⇌ mucin-type O-glycan No 74 [community] | several | - | exchange_reaction_org1 | -
EX_MGlcn74(e)_org2: mucin-type O-glycan No 74 exchange | mucin-type O-glycan No 74 [e org2] ⇌ mucin-type O-glycan No 74 [community] | several | - | exchange_reaction_org2 | -
EX_MGlcn74_rl(e)_org1: released mucin-type O-glycan No 74 exchange | released mucin-type O-glycan No 74 [e org1] ⇌ released mucin-type O-glycan No 74 [community] | several | - | exchange_reaction_org1 | -
EX_MGlcn74_rl(e)_org2: released mucin-type O-glycan No 74 exchange | released mucin-type O-glycan No 74 [e org2] ⇌ released mucin-type O-glycan No 74 [community] | several | - | exchange_reaction_org2 | -
EX_MGlcn75(e)_org1: mucin-type O-glycan No 75 exchange | mucin-type O-glycan No 75 [e org1] ⇌ mucin-type O-glycan No 75 [community] | several | - | exchange_reaction_org1 | -
EX_MGlcn75(e)_org2: mucin-type O-glycan No 75 exchange | mucin-type O-glycan No 75 [e org2] ⇌ mucin-type O-glycan No 75 [community] | several | - | exchange_reaction_org2 | -
EX_MGlcn75_rl(e)_org1: released mucin-type O-glycan No 75 exchange | released mucin-type O-glycan No 75 [e org1] ⇌ released mucin-type O-glycan No 75 [community] | several | - | exchange_reaction_org1 | -
EX_MGlcn75_rl(e)_org2: released mucin-type O-glycan No 75 exchange | released mucin-type O-glycan No 75 [e org2] ⇌ released mucin-type O-glycan No 75 [community] | several | - | exchange_reaction_org2 | -
EX_MGlcn76(e)_org1: mucin-type O-glycan No 76 exchange | mucin-type O-glycan No 76 [e org1] ⇌ mucin-type O-glycan No 76 [community] | several | - | exchange_reaction_org1 | -